A KEGG organism pathway
Organism: Streptococcus agalactiae 2603 (serotype V) (Prokaryotes > Bacteria > Bacilli > Streptococcus)
Genes are placed on KEGG's reference pathway by orthology. The organism may not use every step.

[Reactions]
- Nicotinate D-ribonucleotide <=> Deamino-NAD+. ATP + Nicotinate D-ribonucleotide <=> Diphosphate + Deamino-NAD+ (R03005, EC 2.7.7.18). Catalysed by nicotinate-nucleotide adenylyltransferase: SAG1662.
- Deamino-NAD+ => NAD+. ATP + Deamino-NAD+ + Ammonia <=> AMP + Diphosphate + NAD+ (R00189, EC 6.3.1.5). Catalysed by NAD+ synthase: nadE (SAG0296).
- Succinate semialdehyde => Succinate. Succinate semialdehyde + NAD+ + H2O <=> Succinate + NADH + H+ (R00713, EC 1.2.1.16). Catalysed by succinate-semialdehyde dehydrogenase / glutarate-semialdehyde dehydrogenase: SAG1124.
- Succinate semialdehyde => Succinate. Succinate semialdehyde + NADP+ + H2O <=> Succinate + NADPH + H+ (R00714, EC 1.2.1.16, 1.2.1.79). Catalysed by succinate-semialdehyde dehydrogenase / glutarate-semialdehyde dehydrogenase: SAG1124.
- Nicotinate D-ribonucleotide <=> Nicotinate. Nicotinate D-ribonucleotide + Diphosphate + ADP + Orthophosphate <=> Nicotinate + 5-Phospho-alpha-D-ribose 1-diphosphate + ATP + H2O + H+ (R01724, EC 6.3.4.21). Catalysed by nicotinate phosphoribosyltransferase: SAG0295.
- Nicotinate D-ribonucleotide => Nicotinate D-ribonucleoside. Nicotinate D-ribonucleotide + H2O <=> Nicotinate D-ribonucleoside + Orthophosphate (R03346, EC 3.1.3.5). Catalysed by 5'-nucleotidase: SAG1333.
- Nicotinate D-ribonucleoside <=> Nicotinate. Nicotinate D-ribonucleoside + Orthophosphate <=> Nicotinate + alpha-D-Ribose 1-phosphate + H+ (R02295, EC 2.4.2.1). Catalysed by purine-nucleoside phosphorylase: deoD-2 (SAG1180); purine-nucleoside phosphorylase: deoD-1 (SAG1178).
- Nicotinamide D-ribonucleotide <=> NAD+. ATP + Nicotinamide D-ribonucleotide <=> Diphosphate + NAD+ (R00137, EC 2.7.7.18). Catalysed by nicotinate-nucleotide adenylyltransferase: SAG1662.
- NAD+ => NADP+. ATP + NAD+ <=> ADP + NADP+ (R00104, EC 2.7.1.23). Catalysed by NAD+ kinase: SAG1094.
- Nicotinamide D-ribonucleotide => Nicotinamide-beta-riboside. Nicotinamide D-ribonucleotide + H2O <=> Nicotinamide-beta-riboside + Orthophosphate (R02323, EC 3.1.3.5). Catalysed by 5'-nucleotidase: SAG1333.
- Nicotinamide-beta-riboside <=> Nicotinamide. Nicotinamide-beta-riboside + Orthophosphate <=> Nicotinamide + alpha-D-Ribose 1-phosphate (R02294, EC 2.4.2.1). Catalysed by purine-nucleoside phosphorylase: deoD-2; purine-nucleoside phosphorylase: deoD-1.

The pathway described above: Nicotinate and nicotinamide metabolism - Streptococcus agalactiae 2603 (serotype V)
KEGG pathway sag00760
Class: Metabolism > Metabolism of cofactors and vitamins
